A KEGG organism pathway
Organism: Vibrio parahaemolyticus RIMD 2210633 (Prokaryotes > Bacteria > other Gammaproteobacteria > Vibrio)
Genes are placed on KEGG's reference pathway by orthology. The organism may not use every step.

Genes
VP0277: preprotein translocase, SecY subunit [K03076]
VP2928: preprotein translocase, SecE subunit [K03073]
VP2460: preprotein translocase, SecG subunit [K03075]
VP0590: protein-export membrane protein SecD [K03072]
VPA1209: protein-export membrane protein SecD [K03072]
VP0591: protein-export membrane protein SecF [K03074]
VPA1208: putative protein-export membrane protein SecF [K03074]
VP0589: conserved hypothetical protein [K03210]
VP0003: inner membrane protein, 60 kDa [K03217]
VP0467: SecA protein [K03070; EC 7.4.2.8]
VP2831: protein-transport protein SecB [K03071]
VP2534: signal recognition particle protein [K03106; EC 3.6.5.4]
VP2956: cell division protein FtsY [K03110]
VP0098: TatA protein [K03116]
VP0099: conserved hypothetical protein [K03117]
VP0100: conserved hypothetical protein [K03118]
VP2573: signal peptidase I [K03100; EC 3.4.21.89]
VP0535: lipoprotein signal peptidase [K03101; EC 3.4.23.36]

The pathway described above: Protein export - Vibrio parahaemolyticus RIMD 2210633
KEGG pathway vpa03060
Class: Genetic Information Processing > Folding, sorting and degradation
